# Purine metabolism - Chlamydia trachomatis RC-F/69
KEGG pathway ctcf00230
Organism: Chlamydia trachomatis RC-F/69 (Prokaryotes > Bacteria > Chlamydiota > Chlamydia)
The steps and any description are KEGG's general ones. This genome's genes are matched to them by orthology.
Class: Metabolism > Nucleotide metabolism

## Deoxyribonucleotide biosynthesis, ADP/GDP/CDP/UDP => dATP/dGTP/dCTP/dUTP (module M00053, complete in this genome)
Step 1: ADP => dADP. dADP + Thioredoxin disulfide + H2O <=> Thioredoxin + ADP (R02017, EC 1.17.4.1). Catalysed by ribonucleoside-diphosphate reductase alpha chain: CTRC69_04435; ribonucleoside-diphosphate reductase beta chain: CTRC69_04440.
Step 2: dADP <=> dATP. ATP + dADP <=> ADP + dATP (R01137, EC 2.7.4.6). Catalysed by nucleoside-diphosphate kinase: ndk (CTRC69_02670).
Step 3: New starting compound: GDP => dGDP. dGDP + Thioredoxin disulfide + H2O <=> GDP + Thioredoxin (R02019, EC 1.17.4.1). Catalysed by ribonucleoside-diphosphate reductase alpha chain: CTRC69_04435; ribonucleoside-diphosphate reductase beta chain: CTRC69_04440.
Step 4: dGDP <=> dGTP. ATP + dGDP <=> ADP + dGTP (R01857, EC 2.7.4.6). Catalysed by nucleoside-diphosphate kinase: ndk.
Step 5: New starting compound: CDP => dCDP. dCDP + Thioredoxin disulfide + H2O <=> Thioredoxin + CDP (R02024, EC 1.17.4.1). Catalysed by ribonucleoside-diphosphate reductase alpha chain: CTRC69_04435; ribonucleoside-diphosphate reductase beta chain: CTRC69_04440.
Step 6: dCDP => dCTP. ATP + dCDP <=> ADP + dCTP (R02326, EC 2.7.4.6). Catalysed by nucleoside-diphosphate kinase: ndk.
Step 7: New starting compound: UDP => dUDP. dUDP + Thioredoxin disulfide + H2O <=> Thioredoxin + UDP (R02018, EC 1.17.4.1). Catalysed by ribonucleoside-diphosphate reductase alpha chain: CTRC69_04435; ribonucleoside-diphosphate reductase beta chain: CTRC69_04440.
Step 8: dUDP => dUTP. ATP + dUDP <=> ADP + dUTP (R02331, EC 2.7.4.6). Catalysed by nucleoside-diphosphate kinase: ndk.

## Adenine ribonucleotide degradation, AMP => Urate (module M00958, partly present)
Step 1: AMP => IMP. Reaction R00181. No gene is listed for this step.
Step 2: IMP => Inosine. IMP + H2O <=> Inosine + Orthophosphate (R01126, EC 3.1.3.5). Catalysed by 5'/3'-nucleotidase: surE (CTRC69_01140).
Step 3: From the substrate of step 1: AMP => Adenosine. AMP + H2O <=> Adenosine + Orthophosphate (R00183, EC 3.1.3.5). Catalysed by 5'/3'-nucleotidase: surE.
Step 4: Adenosine => Inosine. Adenosine + H2O <=> Inosine + Ammonia (R01560, EC 3.5.4.4). Catalysed by purine-nucleoside/S-methyl-5'-thioadenosine phosphorylase / adenosine deaminase: CTRC69_00300.
Step 5: Inosine <=> Hypoxanthine. Inosine + Orthophosphate <=> Hypoxanthine + alpha-D-Ribose 1-phosphate (R01863, EC 2.4.2.1). Catalysed by purine-nucleoside/S-methyl-5'-thioadenosine phosphorylase / adenosine deaminase: CTRC69_00300.
Step 6: Hypoxanthine => Xanthine. Reaction R01768 or R01769. No gene is listed for this step.
Step 7: Xanthine => Urate. Reaction R02103 or R02107. No gene is listed for this step.

## Adenine ribonucleotide biosynthesis, IMP => ADP,ATP (module M00049, partly present)
Step 1: IMP => N6-(1,2-Dicarboxyethyl)-AMP. Reaction R01135. No gene is listed for this step.
Step 2: N6-(1,2-Dicarboxyethyl)-AMP => AMP. Reaction R01083. No gene is listed for this step.
Step 3: AMP <=> ADP. ATP + AMP <=> 2 ADP (R00127, EC 2.7.4.3). Catalysed by adenylate kinase: adk (CTRC69_00675).
Step 4: ADP <=> ATP. ATP + NDP <=> ADP + Nucleoside triphosphate (R00331, EC 2.7.4.6). Catalysed by nucleoside-diphosphate kinase: ndk.

## Guanine ribonucleotide biosynthesis, IMP => GDP,GTP (module M00050, partly present)
Step 1: IMP => Xanthosine 5'-phosphate. Reaction R01130. No gene is listed for this step.
Step 2: Xanthosine 5'-phosphate => GMP. Reaction R01230 or R01231. No gene is listed for this step.
Step 3: GMP <=> GDP. ATP + GMP <=> ADP + GDP (R00332, EC 2.7.4.8). Catalysed by guanylate kinase: gmk (CTRC69_00160).
Step 4: GDP <=> GTP. ATP + GDP <=> ADP + GTP (R00330, EC 2.7.4.6). Catalysed by nucleoside-diphosphate kinase: ndk.

## Guanine ribonucleotide degradation, GMP => Urate (module M00959, partly present)
Step 1: GMP => Guanosine. GMP + H2O <=> Guanosine + Orthophosphate (R01227, EC 3.1.3.5). Catalysed by 5'/3'-nucleotidase: surE.
Step 2: Guanosine <=> Guanine. Guanosine + Orthophosphate <=> Guanine + alpha-D-Ribose 1-phosphate (R02147, EC 2.4.2.1). Catalysed by purine-nucleoside/S-methyl-5'-thioadenosine phosphorylase / adenosine deaminase: CTRC69_00300.
Step 3: Guanine => Xanthine. Reaction R01676. No gene is listed for this step.
Step 4: Xanthine => Urate. Reaction R02103 or R02107. No gene is listed for this step.

## Further reactions
* AMP => Adenine. AMP + H2O <=> Adenine + D-Ribose 5-phosphate (R00182, EC 3.2.2.4). Catalysed by AMP nucleosidase: CTRC69_04010.
* dAMP <=> dADP. ATP + dAMP <=> ADP + dADP (R01547, EC 2.7.4.3). Catalysed by adenylate kinase: adk.
* dAMP <=> Deoxyadenosine. dAMP + H2O <=> Deoxyadenosine + Orthophosphate (R02088, EC 3.1.3.5). Catalysed by 5'/3'-nucleotidase: surE.
* Adenosine <=> Adenine. Adenosine + Orthophosphate <=> Adenine + alpha-D-Ribose 1-phosphate (R01561, EC 2.4.2.1). Catalysed by purine-nucleoside/S-methyl-5'-thioadenosine phosphorylase / adenosine deaminase: CTRC69_00300.
* Xanthosine 5'-phosphate => Xanthosine. Xanthosine 5'-phosphate + H2O <=> Xanthosine + Orthophosphate (R02719, EC 3.1.3.5). Catalysed by 5'/3'-nucleotidase: surE.
* dGTP => dGMP. dGTP + H2O <=> dGMP + Diphosphate (R01855, EC 3.6.1.-). Catalysed by XTP/dITP diphosphohydrolase: CTRC69_03210.
* dGMP <=> Deoxyguanosine. dGMP + H2O <=> Deoxyguanosine + Orthophosphate (R01968, EC 3.1.3.5). Catalysed by 5'/3'-nucleotidase: surE.
* dGMP <=> dGDP. ATP + dGMP <=> ADP + dGDP (R02090, EC 2.7.4.8). Catalysed by guanylate kinase: gmk.
* dZMP => dZDP. dZMP + ATP <=> dZDP + ADP (R12852, EC 2.7.4.8). Catalysed by guanylate kinase: gmk.
* dZDP => dZTP. dZDP + ATP <=> dZTP + ADP (R12853, EC 2.7.4.6). Catalysed by nucleoside-diphosphate kinase: ndk.
* IDP <=> ITP. ATP + IDP <=> ADP + ITP (R00722, EC 2.7.4.6). Catalysed by nucleoside-diphosphate kinase: ndk.
* ITP => IMP. ITP + H2O <=> IMP + Diphosphate (R00720, EC 3.6.1.66). Catalysed by XTP/dITP diphosphohydrolase: CTRC69_03210.
* XTP => Xanthosine 5'-phosphate. XTP + H2O <=> Xanthosine 5'-phosphate + Diphosphate (R02720, EC 3.6.1.66). Catalysed by XTP/dITP diphosphohydrolase: CTRC69_03210.
* dIDP <=> dITP. ATP + dIDP <=> ADP + dITP (R03530, EC 2.7.4.6). Catalysed by nucleoside-diphosphate kinase: ndk.
* dITP => 2'-Deoxyinosine 5'-phosphate. dITP + H2O <=> 2'-Deoxyinosine 5'-phosphate + Diphosphate (R03531, EC 3.6.1.66). Catalysed by XTP/dITP diphosphohydrolase: CTRC69_03210.
* 3'-AMP => Adenosine. 3'-AMP + H2O <=> Adenosine + Orthophosphate (R01562, EC 3.1.3.6). Catalysed by 5'/3'-nucleotidase: surE.
* Guanosine 3'-phosphate => Guanosine. Guanosine 3'-phosphate + H2O <=> Guanosine + Orthophosphate (R02148, EC 3.1.3.6). Catalysed by 5'/3'-nucleotidase: surE.

## Modules complete in this genome
* Deoxyribonucleotide biosynthesis, ADP/GDP/CDP/UDP => dATP/dGTP/dCTP/dUTP (M00053)
